Folate Biosynthesis in Paramagnetospirillum magneticum
Subsystem of Magnetospirillum magneticum AMB-1 SEED model (ModelSEED/ProjectNotebooks), a genome-scale metabolic model of Paramagnetospirillum magneticum. It holds 16 reactions and 9 genes.

1. 2'-Deoxyinosine-5'-triphosphate pyrophosphohydrolase (rxn02518), EC 3.6.1.19
   H2O + dITP → PPi + dIMP  (cytosol)
   Genes: peg.2113

2. Uridine triphosphate pyrophosphohydrolase (rxn00463), EC 3.6.1.8
   H2O + UTP → PPi + UMP  (cytosol)
   Genes: peg.2113

3. 2-Amino-4-hydroxy-6-(D-erythro-1,2,3-trihydroxypropyl)-7,8- (rxn02504), EC 4.1.2.25
   Dihydroneopterin ⇌ Glycolaldehyde + 6-hydroxymethyl dihydropterin  (cytosol)
   Genes: peg.2020

4. 2-Amino-4-hydroxy-6-hydroxymethyl-7,8-dihydropteridine:4- (rxn02200), EC 2.5.1.15
   ABEE + 6-hydroxymethyl dihydropterin ⇌ H2O + Dihydropteroate  (cytosol)
   Genes: peg.2875

5. 7,8-dihydropteroate:L-glutamate ligase (ADP-forming) (rxn01603), EC 6.3.2.12
   ATP + L-Glutamate + Dihydropteroate → ADP + Phosphate + H+ + Dihydrofolate  (cytosol)
   Genes: peg.3608

6. 5,6,7,8-Tetrahydrofolate:NADP+ oxidoreductase (rxn00686), EC 1.5.1.3
   NADP + Tetrahydrofolate ⇌ NADPH + H+ + Dihydrofolate  (cytosol)
   Genes: (peg.1183) or (peg.3401)

7. Dihydrofolate:NADP+ oxidoreductase (rxn01602), EC 1.5.1.3
   NADP + Dihydrofolate ⇌ NADPH + H+ + Folate  (cytosol)
   Genes: (peg.1183) or (peg.3401)

8. ATP:2-amino-4-hydroxy-6-hydroxymethyl-7,8-dihydropteridine (rxn02503), EC 2.7.6.3
   ATP + 6-hydroxymethyl dihydropterin ⇌ AMP + 2-Amino-4-hydroxy-6-hydroxymethyl-7-8-dihydropteridinediphosphate  (cytosol)
   Genes: peg.2021

9. 2-Amino-4-hydroxy-6-hydroxymethyl-7,8-dihydropteridine- (rxn02201), EC 2.5.1.15
   ABEE + 2-Amino-4-hydroxy-6-hydroxymethyl-7-8-dihydropteridinediphosphate → PPi + Dihydropteroate  (cytosol)
   Genes: peg.2875

10. 2'-Deoxyguanosine 5'-triphosphate pyrophosphohydrolase (rxn01351), EC 3.6.1.19
   H2O + dGTP → PPi + dGMP  (cytosol)
   Genes: peg.2113

11. 5,10-Methylenetetrahydrofolate:glycine hydroxymethyltransferase (rxn00692), EC 2.1.2.1
   H2O + Glycine + 5-10-Methylenetetrahydrofolate ⇌ L-Serine + Tetrahydrofolate  (cytosol)
   Genes: peg.2060

12. Tetrahydrofolate:L-glutamate gamma-ligase (ADP-forming) (rxn00689), EC 6.3.2.17
   ATP + L-Glutamate + Tetrahydrofolate → ADP + Phosphate + H+ + THF-L-glutamate  (cytosol)
   Genes: peg.3608

13. XTP pyrophosphohydrolase (rxn01962), EC 3.6.1.19
   H2O + XTP → PPi + XMP  (cytosol)
   Genes: peg.2113

14. 5,10-methylenetetrahydrofolate:NADP+ oxidoreductase (rxn00907), EC 1.5.1.5
   NADP + 5-10-Methylenetetrahydrofolate ⇌ NADPH + 5-10-Methenyltetrahydrofolate  (cytosol)
   Genes: peg.3930

15. Guanosine 5'-triphosphate pyrophosphohydrolase (rxn00301), EC 3.6.1.8
   H2O + GTP → PPi + GMP  (cytosol)
   Genes: peg.2113

16. Inosine 5'-triphosphate pyrophosphohydrolase (rxn00514), EC 3.6.1.8
   H2O + ITP → PPi + IMP  (cytosol)
   Genes: peg.2113

Genes: peg.2113, peg.2875, peg.2020, peg.2060, peg.3930, peg.3608, peg.1183, peg.3401, peg.2021